ModelinRefCondition_allSinks (SystemsBioinformatics/cbmpy): Transport
Organism: an organism or community that the file does not name
35 reactions.
The model file names no subsystems; reactions are grouped by the subsystem or pathway that their identifiers have in BiGG, VMH, KEGG or MetaCyc, so a group may be only a fragment of its pathway.

1. ETOHtpp
   Ethanol [periplasm] <=> Ethanol [cytosol]

2. D-fructose transport in via proton symport (periplasm)
   H+ [periplasm] + D-Fructose [periplasm] => H+ [cytosol] + D-Fructose [cytosol]

3. sucrose ABC transporter (periplasm)
   ATP [cytosol] + H2O [cytosol] + Sucrose [periplasm] => ADP [cytosol] + H+ [cytosol] + Phosphate [cytosol] + Sucrose [cytosol]

4. pyruvate transport via diffusion (periplasm to cytosol)
   H+ [periplasm] + Pyruvate [periplasm] <=> H+ [cytosol] + Pyruvate [cytosol]

5. spermidine transport in via proton symport
   H+ [periplasm] + Spermidine [periplasm] => H+ [cytosol] + Spermidine [cytosol]

6. alpha-ketoglutarate transport via diffusion (periplasm to cytosol)
   H+ [periplasm] + 2-Oxoglutarate [periplasm] <=> H+ [cytosol] + 2-Oxoglutarate [cytosol]

7. Cobalt (Co+2) ABC transporter (periplasm)
   ATP [cytosol] + H2O [cytosol] + Co2+ [periplasm] => ADP [cytosol] + H+ [cytosol] + Phosphate [cytosol] + Co2+ [cytosol]

8. ARGDH
   H2O [cytosol] + L-Arginine [cytosol] + FAD [cytosol] => Ammonium [cytosol] + 5-Guanidino-2-oxopentanoate [cytosol] + FADH2 [extracellular space]

9. Photon transport ext
   Photon [extracellular space] <=> Photon [periplasm]

10. Photon transport pp
   Photon [periplasm] <=> Photon [cytosol]

11. Copper (Cu+2) ABC transporter (periplasm)
   ATP [cytosol] + H2O [cytosol] + Cu2+ [periplasm] => ADP [cytosol] + H+ [cytosol] + Phosphate [cytosol] + Cu2+ [cytosol]

12. Copper (Cu+2) ABC transporter (periplasm), EC 3.6.3, 3.6.3.4
   ATP [cytosol] + H2O [cytosol] + Cu2+ [cytosol] => ADP [cytosol] + H+ [cytosol] + Phosphate [cytosol] + Cu2+ [thylakoid lumen]

13. Active co2 transporter facilitator (tilacoide)
   3 H+ [cytosol] + H2O [cytosol] + NADPH [cytosol] + Plastoquinone [thylakoid lumen] + CO2 [periplasm] => NADP+ [cytosol] + Bicarbonate [cytosol] + 3 H+ [thylakoid lumen] + Plastoquinol [thylakoid lumen]

14. succinate transport via diffusion (periplasm to cytosol)
   H+ [periplasm] + Succinate [periplasm] <=> H+ [cytosol] + Succinate [cytosol]

15. SUCD2pp
   Plastoquinone [periplasm] + FADH2 [extracellular space] => Plastoquinol [periplasm] + FAD [cytosol]

16. glycine transport via ABC system
   ATP [cytosol] + H2O [cytosol] + Glycine [periplasm] => ADP [cytosol] + H+ [cytosol] + Phosphate [cytosol] + Glycine [cytosol]

17. Glucosylglycerol transport via diffusion (extracellular to periplasm)
   2-(beta-D-Glucosyl)-sn-glycerol [extracellular space] <=> 2-(beta-D-Glucosyl)-sn-glycerol [periplasm]

18. Glucosylglycerol ABC transporter (periplasm)
   ATP [cytosol] + H2O [cytosol] + 2-(beta-D-Glucosyl)-sn-glycerol [periplasm] => ADP [cytosol] + H+ [cytosol] + Phosphate [cytosol] + 2-(beta-D-Glucosyl)-sn-glycerol [cytosol]

19. pyruvate transport via diffusion (periplasm to cytosol)
   H+ [periplasm] + Citrate [periplasm] <=> H+ [cytosol] + Citrate [cytosol]

20. SUCD2u
   Plastoquinone [thylakoid lumen] + FADH2 [extracellular space] => Plastoquinol [thylakoid lumen] + FAD [cytosol]

21. Ni (Ni+2) transport via diffusion (extracellular to periplasm)
   nickel [extracellular space] <=> nickel [periplasm]

22. Nickle (Ni+2) ABC transporter (periplasm)
   ATP [cytosol] + H2O [cytosol] + nickel [periplasm] => ADP [cytosol] + H+ [cytosol] + Phosphate [cytosol] + nickel [cytosol]

23. L-serine transport via ABC system (periplasm)
   ATP [cytosol] + H2O [cytosol] + L-Serine [periplasm] => ADP [cytosol] + H+ [cytosol] + Phosphate [cytosol] + L-Serine [cytosol]

24. NDH2_pp
   H+ [cytosol] + NADH [cytosol] + Plastoquinone [periplasm] => NAD+ [cytosol] + Plastoquinol [periplasm]

25. Malate transport via diffusion (periplasm to cytosol)
   H+ [periplasm] + L-Malate [periplasm] <=> H+ [cytosol] + L-Malate [cytosol]

26. Potasium transport via diffusion (extracellular to periplasm)
   potassium [extracellular space] <=> potassium [periplasm]

27. Potasium ireversible transport (periplasm)
   H+ [periplasm] + potassium [periplasm] => H+ [cytosol] + potassium [cytosol]

28. TRAP system glutamate simport (periplasm)
   H+ [periplasm] + L-Glutamate [periplasm] => H+ [cytosol] + L-Glutamate [cytosol]

29. fumarate transport via diffusion (periplasm to cytosol)
   H+ [periplasm] + Fumarate [periplasm] <=> H+ [cytosol] + Fumarate [cytosol]

30. Active co2 transporter facilitator (periplasm)
   3 H+ [cytosol] + H2O [cytosol] + NADPH [cytosol] + Plastoquinone [periplasm] + CO2 [periplasm] => NADP+ [cytosol] + Bicarbonate [cytosol] + 3 H+ [periplasm] + Plastoquinol [periplasm]

31. O2 transport (diffusion), pp
   O2 [periplasm] <=> O2 [cytosol]

32. BiomassPept
   Peptidoglycan subunit of Synechocystis sp. PCC8603 [periplasm] + 0.83 ATP [cytosol] + 0.83 H2O [cytosol] => 0.83 ADP [cytosol] + 0.83 Phosphate [cytosol] + 0.83 H+ [cytosol] + Biomass Peptidoglycan [periplasm]

33. 23DBtex
   butane-2,3-diol [extracellular space] <=> butane-2,3-diol [periplasm]

34. 23DBtpp
   butane-2,3-diol [periplasm] <=> butane-2,3-diol [cytosol]

35. iron (III) transport via ABC system, EC 3.6.3.30
   ATP [cytosol] + H2O [cytosol] + Fe3+ [periplasm] => ADP [cytosol] + H+ [cytosol] + Phosphate [cytosol] + Fe3+ [cytosol]